bsubtilis (hollowjellyfish0405/GEM-Analysis-gapseq-AlphaGEM-Zebrafish): 4-aminophenol degradation
Organism: an organism or community that the file does not name
3 reactions and 9 genes.

reaction | equation | compartment | EC | gene rule | PMID
3-oxoadipate:NAD+ oxidoreductase | H+ + NADH + Maleylacetate -> NAD + 3-Oxoadipate | cytosol | 1.3.1.32 | sp_O06478_O06478 or sp_O34660_O34660 or sp_P39634_P39634 or sp_P42236_P42236 or sp_P42412_P42412 or sp_P71016_P71016 or sp_P94358_P94358 or sp_P94391_P94391 or sp_P94428_P94428 | -
3-oxoadipate:NADP+ oxidoreductase | H+ + NADPH + Maleylacetate -> NADP + 3-Oxoadipate | cytosol | 1.3.1.32 | sp_O06478_O06478 or sp_O34660_O34660 or sp_P39634_P39634 or sp_P42236_P42236 or sp_P42412_P42412 or sp_P71016_P71016 or sp_P94358_P94358 or sp_P94391_P94391 or sp_P94428_P94428 | -
maleylacetate reductase | H+ + NADH + 5-Methylmaleylacetate -> NAD + 2-Methyl-3-oxoadipate | cytosol | 1.3.1.32 | sp_O06478_O06478 or sp_O34660_O34660 or sp_P39634_P39634 or sp_P42236_P42236 or sp_P42412_P42412 or sp_P71016_P71016 or sp_P94358_P94358 or sp_P94391_P94391 or sp_P94428_P94428 | -